allOutput (diCenzo-GC/S_meliloti_pSymA_swapping): Pentose and glucuronate interconversions
Organism: an organism or community that the file does not name
16 reactions and 21 genes.
The model file names no subsystems; reactions are grouped by the subsystem or pathway that their identifiers have in BiGG, VMH, KEGG or MetaCyc, so a group may be only a fragment of its pathway.

1. ATP:L-ribulose 5-phosphotransferase (rxn01763_c0), EC 2.7.1.16
   ATP + L-Ribulose <=> ADP + L-ribulose-5-phosphate  (cytosol)
   Genes: Annotation_Ak83.CDS.10051

2. D-arabinitol:NAD 4-oxidoreductase (rxn03883_c0), EC 1.1.1.11
   NAD + D-Lyxitol <=> NADH + H+ + D-Lyxulose  (cytosol)
   Genes: Annotation_Ak83.CDS.13295

3. D-Xylose ketol-isomerase (rxn01044_c0), EC 5.3.1.5
   Xylose <=> D-Lyxulose  (cytosol)
   Genes: Annotation_Ak83.CDS.13756

4. ATP:D-xylulose 5-phosphotransferase (rxn01199_c0), EC 2.7.1.17
   ATP + D-Lyxulose <=> ADP + D-Xylulose5-phosphate  (cytosol)
   Genes: Annotation_Ak83.CDS.13757 or Annotation_Ak83.CDS.13418

5. Xylitol:NAD+ 2-oxidoreductase (D-xylulose-forming) (rxn01385_c0), EC 1.1.1.9
   NAD + Xylitol <=> NADH + H+ + D-Lyxulose  (cytosol)
   Genes: Annotation_Ak83.CDS.13380

6. 2,5-dioxopentanoate:NADP+ 5-oxidoreductase (rxn00196_c0), EC 1.2.1.26, 1.2.1.3
   NADP + H2O + 2,5-Dioxopentanoate => NADPH + 2 H+ + 2-Oxoglutarate  (cytosol)
   Genes: Annotation_Ak83.CDS.9393 or Annotation_Ak83.CDS.10013

7. UTP:alpha-D-glucose-1-phosphate uridylyltransferase (rxn00213_c0), EC 2.7.7.9
   UTP + Glucose-1-phosphate <=> PPi + UDP-glucose  (cytosol)
   Genes: Annotation_Ak83.CDS.13670 or Annotation_Ak83.CDS.10109

8. UDPglucose:NAD+ oxidoreductase (rxn00211_c0), EC 1.1.1.22
   2 NAD + H2O + UDP-glucose <=> 2 NADH + 3 H+ + UDPglucuronate  (cytosol)
   Genes: Annotation_Ak83.CDS.3132 or Annotation_Ak83.CDS.11693

9. D-Glucuronate ketol-isomerase (rxn01080_c0), EC 5.3.1.12
   Glucuronate <=> D-Fructuronate  (cytosol)
   Genes: Annotation_Ak83.CDS.10257

10. D-Mannonate:NAD+ 5-oxidoreductase (rxn01775_c0), EC 1.1.1.57
   NAD + D-Mannonate <=> NADH + H+ + D-Fructuronate  (cytosol)
   Genes: Annotation_Ak83.CDS.9772

11. ATP:D-ribulose 5-phosphotransferase (rxn01114_c0), EC 2.7.1.16, 2.7.1.47
   ATP + D-Ribulose <=> ADP + D-Ribulose5-phosphate  (cytosol)
   Genes: Annotation_Ak83.CDS.13292 or Annotation_Ak83.CDS.10051 or Annotation_Ak83.CDS.13019

12. D-Altronate hydro-lyase (rxn01122_c0), EC 4.2.1.7
   D-Altronate => H2O + 2-keto-3-deoxygluconate  (cytosol)
   Genes: Annotation_Ak83.CDS.14159

13. ATP:L-rhamnulose 1-phosphotransferase (rxn01390_c0), EC 2.7.1.5
   ATP + L-Lyxulose <=> ADP + L-Xylulose 1-phosphate  (cytosol)
   Genes: Annotation_Ak83.CDS.9183

14. D-Galacturonate ketol-isomerase (rxn01457_c0), EC 5.3.1.12
   D-Galacturonate <=> D-Tagaturonate  (cytosol)
   Genes: Annotation_Ak83.CDS.10257

15. D-Xylonate hydro-lyase (rxn01753_c0), EC 4.2.1.82
   D-Xylonate => H2O + 2-Dehydro-3-deoxy-D-xylonate  (cytosol)
   Genes: Annotation_Ak83.CDS.7941

16. D-mannonate hydro-lyase (rxn03885_c0), EC 4.2.1.8
   D-Mannonate => H2O + 2-keto-3-deoxygluconate  (cytosol)
   Genes: Annotation_Ak83.CDS.9219 or Annotation_Ak83.CDS.8191

Genes: Annotation_Ak83.CDS.3132, Annotation_Ak83.CDS.11693, Annotation_Ak83.CDS.10051, Annotation_Ak83.CDS.13295, Annotation_Ak83.CDS.9393, Annotation_Ak83.CDS.10013, Annotation_Ak83.CDS.13670, Annotation_Ak83.CDS.10109, Annotation_Ak83.CDS.13756, Annotation_Ak83.CDS.10257, Annotation_Ak83.CDS.13292, Annotation_Ak83.CDS.13019, Annotation_Ak83.CDS.14159, Annotation_Ak83.CDS.13757, Annotation_Ak83.CDS.13418, Annotation_Ak83.CDS.13380, Annotation_Ak83.CDS.9183, Annotation_Ak83.CDS.7941, Annotation_Ak83.CDS.9772, Annotation_Ak83.CDS.9219, Annotation_Ak83.CDS.8191